Lysine biosynthesis in Lactiplantibacillus plantarum WCFS1
Subsystem of KBase model GCF_000203855.3, a genome-scale metabolic model of Lactiplantibacillus plantarum WCFS1. It holds 9 reactions and 5 genes.
The model file names no subsystems; reactions are grouped by the subsystem or pathway that their identifiers have in BiGG, VMH, KEGG or MetaCyc, so a group may be only a fragment of its pathway.

1. rxn03012, EC 3.5.99.-
   L-2-Amino-6-oxopimelate -> H2O + H+ + tetrahydrodipicolinate  (cytosol)
   KEGG R04336

2. Acetyl-CoA:L-2,3,4,5-tetrahydrodipicolinate N2-acetyltransferase, EC 2.3.1.89
   H2O + Acetyl-CoA + tetrahydrodipicolinate <-> CoA + L-2-Acetamido-6-oxopimelate  (cytosol)
   Genes: lp_2264
   KEGG R04364

3. Acetyl-L,L-diaminopimelate aminotransferase, EC 2.6.1.-
   L-Glutamate + L-2-Acetamido-6-oxopimelate -> 2-Oxoglutarate + N-acetyl-LL-2,6-diaminopimelate  (cytosol)
   KEGG R04467

4. N6-Acetyl-LL-2,6-diaminoheptanedioate amidohydrolase, EC 3.5.1.47
   H2O + N-acetyl-LL-2,6-diaminopimelate <-> Acetate + LL-2,6-Diaminopimelate  (cytosol)
   Genes: lp_2263
   KEGG R02733

5. LL-2,6-Diaminoheptanedioate 2-epimerase, EC 5.1.1.7
   LL-2,6-Diaminopimelate <-> meso-2,6-Diaminopimelate  (cytosol)
   Genes: lp_2185
   KEGG R02735

6. UDP-N-acetylmuramoyl-L-alanyl-D-glutamate:(L)-meso-2,6-diaminoheptanedioate gamma-ligase (ADP-forming), EC 6.3.2.13
   ATP + meso-2,6-Diaminopimelate + UDP-N-acetylmuramoyl-L-alanyl-D-glutamate -> ADP + Phosphate + H+ + UDP-N-acetylmuramoyl-L-alanyl-D-gamma-glutamyl-meso-2-6-diaminopimelate  (cytosol)
   Genes: lp_0977
   KEGG R02788

7. UDP-N-acetylmuramoyl-L-alanyl-D-glutamyl-meso-2,6-diaminoheptanedioate:D-alanyl-D-alanine ligase(ADP-forming), EC 6.3.2.10, 6.3.2.15
   ATP + Ala-Ala + UDP-N-acetylmuramoyl-L-alanyl-D-gamma-glutamyl-meso-2-6-diaminopimelate -> ADP + Phosphate + H+ + UDP-N-acetylmuramoyl-L-alanyl-D-glutamyl-6-carboxy-L-lysyl-D-alanyl- D-alanine  (cytosol)
   KEGG R04617

8. meso-2,6-diaminoheptanedioate carboxy-lyase (L-lysine-forming), EC 4.1.1.20
   H+ + meso-2,6-Diaminopimelate -> CO2 + L-Lysine  (cytosol)
   Genes: lp_1713
   KEGG R00451

9. 2,3,4,5-Tetrahydrodipicolinate:NADP+ oxidoreductase, EC 1.3.1.26
   NADPH + H+ + Dihydrodipicolinate -> NADP + tetrahydrodipicolinate  (cytosol)
   KEGG R04199